One subsystem of 1395125.3 (emmamglass/ProbioticsAndWomensHealth), a genome-scale metabolic model of Segatella salivae F0493: 7 reactions and 9 genes.
The model file names no subsystems; reactions are grouped by the subsystem or pathway that their identifiers have in BiGG, VMH, KEGG or MetaCyc, so a group may be only a fragment of its pathway.
Gene identifiers with a prefix, such as lagg:B0E33_10030, appear to be sequence matches in KEGG and can belong to other species.

1. 2-phenylacetamide amidohydrolase, EC 3.5.1.4
   2-Phenylacetamide + H2O + H+ <=> PACT + NH3  (cytosol)
   Genes: lagg:B0E33_10030

2. Phenylacetate-Coa Ligase, EC 6.2.1.30
   ATP + CoA + PACT => PPi + AMP + 2 H+ + Phenylacetyl-CoA  (cytosol)
   Genes: dwd:DSCW_47150

3. Phenylacetyl-Coa:Oxygen Oxidoreductase (1,2-Epoxidizing), EC 1.14.13.149
   Phenylacetyl-CoA + NADPH + O2 + H+ => 2-(1,2-Epoxy-1,2-dihydrophenyl)acetyl-CoA + H2O + NADP  (cytosol)
   Genes: fpn:ABE65_003785

4. Phenylalanine Transaminase, EC 2.6.1.1, 2.6.1.5, 2.6.1.57
   Phenylpyruvate + L-Glutamate <=> L-Phenylalanine + 2-Oxoglutarate  (cytosol)
   Genes: poc:NCTC13071_02327 or mdv:C5Q96_00430 or poc:NCTC13071_01592 or poc:NCTC13071_01799

5. Caffeoyl-CoA O-methyltransferase, EC 2.1.1.104
   Caffeoyl-CoA + S-Adenosyl-L-methionine <=> Feruloyl-CoA + S-Adenosyl-homocysteine + H+  (cytosol)
   Genes: poc:NCTC13071_00529

6. 3-oxo-5,6-dehydrosuberyl-CoA thiolase, EC 2.3.1.16
   (5Z)-7-carboxy-3-oxohept-5-enoyl-CoA + CoA <=> 5-Carboxy-2-pentenoyl-CoA + Acetyl-CoA  (cytosol)
   Genes: aalg:AREALGSMS7_02917

7. 2-(1,2-Epoxy-1,2-Dihydrophenyl)Acetyl-Coa Isomerase, EC 5.3.3.18
   2-Oxepin-2(3H)-ylideneacetyl-CoA => 2-(1,2-Epoxy-1,2-dihydrophenyl)acetyl-CoA  (cytosol)
   Genes: aalg:AREALGSMS7_02917

Subsystem: Phenylalanine metabolism